Aliivibrio_salmonicida_A_NWS_MAG_00012_testmultiplegenomes (TheMEMOLab/SalmonMicrobialGenomeAtlas_SMGA): genome-scale metabolic model of Aliivibrio salmonicida
File Aliivibrio_salmonicida_A_NWS_MAG_00012_testmultiplegenomes.mat in the GitHub repository TheMEMOLab/SalmonMicrobialGenomeAtlas_SMGA.

The model has 1194 reactions, 1106 metabolites and 759 genes. Metabolites by compartment: cytosol 997, extracellular space 109.
The model file names no subsystems; reactions are grouped by the subsystem or pathway that their identifiers have in BiGG, VMH, KEGG or MetaCyc, so a group may be only a fragment of its pathway.

Subsystems (reactions, genes):
- Reactions with no subsystem: 269, 195
- Transport: 132, 145
- Exchange/demand reaction: 105, 0
- Purine metabolism: 68, 46
- Pyrimidine metabolism: 60, 28
- Fatty acid biosynthesis: 33, 21
- Arginine and proline metabolism: 25, 25
- Porphyrin and chlorophyll metabolism: 23, 14
- Glycine, serine and threonine metabolism: 21, 28
- Lipopolysaccharide biosynthesis: 19, 16
- Alanine, aspartate and glutamate metabolism: 18, 25
- Cysteine and methionine metabolism: 17, 18
- Ubiquinone and other terpenoid-quinone biosynthesis: 17, 18
- Glycolysis / Gluconeogenesis: 16, 21
- Amino sugar and nucleotide sugar metabolism: 15, 19
- Folate biosynthesis: 14, 13
- Fatty acid elongation: 14, 5
- Nicotinate and nicotinamide metabolism: 13, 17
- Phenylalanine, tyrosine and tryptophan biosynthesis: 13, 11
- Pentose phosphate pathway: 12, 15
- Valine, leucine and isoleucine biosynthesis: 11, 11
- Vitamin B6 metabolism: 10, 10
- Pyruvate metabolism: 10, 13
- Terpenoid backbone biosynthesis: 10, 7
- Riboflavin metabolism: 9, 5
- Pantothenate and CoA biosynthesis: 9, 7
- Fatty Acid Degradation: 9, 5
- Thiamine metabolism: 9, 8
- Citrate cycle (TCA cycle): 8, 6
- Pentose and glucuronate interconversions: 8, 7
- Lysine degradation: 8, 8
- biotin biosynthesis I: 8, 11
- Exchange and demand reactions: 7, 0
- Starch and sucrose metabolism: 7, 5
- Lysine biosynthesis: 7, 6
- One carbon pool by folate: 7, 5
- Peptidoglycan biosynthesis: 7, 5
- molybdenum cofactor biosynthesis: 6, 8
- Glutathione metabolism: 5, 13
- superpathway of chorismate metabolism: 5, 4
- Glyoxylate and dicarboxylate metabolism: 5, 7
- Methane metabolism: 5, 5
- Propanoate metabolism: 5, 8
- Histidine metabolism: 5, 5
- Streptomycin biosynthesis: 5, 5
- Nitrogen metabolism: 4, 4
- Phenylalanine metabolism: 4, 10
- Valine, leucine and isoleucine degradation: 4, 4
- Biotin metabolism: 4, 4
- D-Glutamine and D-glutamate metabolism: 3, 3
- Glycerophospholipid metabolism: 3, 5
- Glycerolipid metabolism: 3, 5
- Carbon fixation in photosynthetic organisms: 3, 4
- Fructose and mannose metabolism: 3, 3
- Galactose metabolism: 3, 5
- Taurine and hypotaurine metabolism: 2, 3
- D-Alanine metabolism: 2, 2
- Carbon fixation pathways in prokaryotes: 2, 5
- Phosphonate and phosphinate metabolism: 2, 2
- beta-Alanine metabolism: 2, 2
- Inositol phosphate metabolism: 2, 1
- Sulfur metabolism: 2, 3
- adenosylcobalamin biosynthesis II (aerobic): 2, 2
- long-chain fatty acid activation: 2, 4
- glycerol-3-phosphate to cytochrome bo oxidase electron transfer: 2, 4
- Lipid A-core biosynthesis (E. coli K-12): 2, 0
- aerobic respiration I (cytochrome c): 2, 11
- thiazole biosynthesis II (aerobic bacteria): 2, 2
- bis(guanylyl molybdenum cofactor) biosynthesis: 2, 1
- (aminomethyl)phosphonate degradation: 1, 1
- iron reduction and absorption: 1, 0
- pyruvate fermentation to acetate and lactate I: 1, 4
- superoxide radicals degradation: 1, 1
- pentose phosphate pathway (oxidative branch) I: 1, 1
- glycerol degradation V: 1, 1
- Butanoate metabolism: 1, 4
- superpathway of (Kdo)2-lipid A biosynthesis: 1, 1
- sedoheptulose bisphosphate bypass: 1, 1
- L-lysine biosynthesis I: 1, 1
- Aminobenzoate degradation: 1, 2
- Cyanoamino acid metabolism: 1, 1
- 2-deoxy-D-glucose 6-phosphate degradation: 1, 1
- Tryptophan metabolism: 1, 0
- rubber biosynthesis: 1, 1
- superpathway of purine nucleotides de novo biosynthesis II: 1, 1
- formaldehyde oxidation II (glutathione-dependent): 1, 2
- glycerol degradation I: 1, 1
- S-adenosyl-L-methionine cycle I: 1, 1
- 9-decynoate biosynthesis: 1, 3
- enterobacterial common antigen biosynthesis: 1, 1
- L-ascorbate degradation I (bacterial, anaerobic): 1, 1
- ATP biosynthesis: 1, 10
- superpathway of histidine, purine, and pyrimidine biosynthesis: 1, 1
- sporopollenin precursors biosynthesis: 1, 1
- Biosynthesis of unsaturated fatty acids: 1, 1
- superpathway of methylglyoxal degradation: 1, 2
- spermine and spermidine degradation I: 1, 1
- bis(tungstenpterin) cofactor biosynthesis: 1, 3
- superpathway of phospholipid biosynthesis I (bacteria): 1, 1
- heterolactic fermentation: 1, 1
- S-methyl-5'-thioadenosine degradation III: 1, 2
- base-degraded thiamine salvage: 1, 1
- thiamine diphosphate biosynthesis I (E. coli): 1, 2
- lipoate biosynthesis and incorporation III (Bacillus): 1, 1
- L-lysine degradation VII: 1, 0
- guanylyl molybdenum cofactor biosynthesis: 1, 1
- glycogen degradation I: 1, 1
- biotin biosynthesis II: 1, 1
- pyoverdine I biosynthesis: 1, 2
- thiazole biosynthesis I (facultative anaerobic bacteria): 1, 1
- methylerythritol phosphate pathway I: 1, 1
- methanogenesis from H2 and CO2: 1, 1

Biomass reaction GramNegativeBiomass auto biomass: 40.1102 ATP + 35.5403 H2O + 0.00280616 Thiamine diphosphate + 0.00280616 Riboflavin + 0.00280616 Nicotinamide adenine dinucleotide + 0.00280616 Fe2+ + 0.00280616 Iron (Fe3+) + 0.00280616 Nicotinamide adenine dinucleotide phosphate + 0.219088 L-Glutamate + 0.219088 L-Glutamine + 0.00280616 Reduced glutathione + 0.00280616 Coenzyme A + 0.0908319 UTP + 0.00280616 FMN + 0.00280616 Flavin adenine dinucleotide oxidized + 0.00280616 Pyridoxal 5'-phosphate + 0.127801 L-Methionine + 0.00280616 S-Adenosyl-L-methionine + 0.179456 L-Serine + 0.427934 L-Alanine + 0.00280616 Protoheme + 0.135407 GTP + 0.200831 L-Aspartate + 0.50987 Glycine + 0.00280616 UDP-N-acetyl-D-glucosamine + 0.285438 L-Lysine + 0.200831 L-Asparagine + 0.0841036 CTP + 0.00280616 Sulfate + 0.246697 L-Arginine + 0.00280616 Putrescine + 0.154519 L-Phenylalanine + 0.120677 L-Tyrosine + 0.211073 L-Threonine + 0.0761465 L-Cysteine + 0.00280616 5,6,7,8-Tetrahydrofolate + 0.00280616 10-Formyltetrahydrofolate + 0.00280616 5-Methyltetrahydrofolate + 0.0195474 DATP + 0.0792636 L-Histidine + 0.352233 L-Valine + 0.184355 L-Proline + 0.00280616 Adenosylcobalamin + 0.0124975 DGTP + 0.0195474 DTTP + 0.0124975 DCTP + 0.00280616 Siroheme + 0.0250106 Undecaprenyl diphosphate + 0.00280616 Zinc + 0.00280616 Spermidine + 0.00280616 Potassium + 0.375389 L-Leucine + 0.241799 L-Isoleucine + 0.00280616 ACP + 0.00280616 Calcium + 0.00280616 Copper + 0.00280616 Magnesium + 0.00280616 Manganese + 0.0472019 L-Tryptophan + 0.00280616 Biotin + 0.00280616 Chloride + 0.00280616 Co2+ + 0.00280616 Menaquinone 8 + 0.00280616 Ubiquinone-8 + 0.00280616 2-Demethylmenaquinone 8 + 0.0250106 Core oligosaccharide lipid A + 0.0311453 Phosphatidylglycerol (dioctadecanoyl, n-C18:0) + 0.0311453 Phosphatidylethanolamine (dioctadecanoyl, n-C18:0) + 0.0250106 PGP + 0.0311453 Cardiolipin (tetraoctadecanoyl, n-C18:0) + proteinsynth + dnarep + rnatrans => 40 H+ + 40 ADP + 39.9972 Phosphate + Biomass: total + 0.484608 Diphosphate + 0.00280616 5,6-Dimethylbenzimidazole + 0.00280616 Cobinamide + 0.00280616 Apoprotein + 0.0250106 PGPm1